Path2Models BMID000000141646: Biosynthesis of unsaturated fatty acids
Organism: Petrotoga mobilis (strain DSM 10674 / SJ95)
5 reactions and 5 genes.
The model assigns no subsystems; reactions are grouped by the KEGG pathway of their KEGG reaction, so a group may be only a fragment of its pathway. Arrows are two-way because the pipeline did not curate directions.

- H2O + (2E)-Octadecenoyl-[acp] <=> 3-Hydroxyoctadecanoyl-[acp] in the intracellular. R07764 (EC 4.2.1.134), encoded by Pmob_1036. KEGG R07764.
- H(+) + 3-Oxostearoyl-[acp] + NADPH <=> 3-Hydroxyoctadecanoyl-[acp] + NADP(+) in the intracellular. R07763 (EC 1.1.1.100), encoded by Pmob_0517 or Pmob_1033. KEGG R07763.
- H(+) + 3-oxooctadecanoyl-CoA(4-) + NADPH <=> 3-hydroxyoctadecanoyl-CoA(4-) + NADP(+) in the intracellular. R07759 (EC 1.1.1.-, 1.1.1.211, 1.1.1.330), encoded by Pmob_0517 or Pmob_1033. KEGG R07759.
- CO(2) + 3-Oxostearoyl-[acp] + holo-[acyl-carrier protein] <=> carboxyacetyl-[acyl-carrier protein] + palmitoyl-[acyl-carrier protein] in the intracellular. R07762 (EC 2.3.1.179, 2.3.1.199, 2.3.1.41), encoded by Pmob_1038. KEGG R07762.
- H(+) + NADH(2-) + (2E)-Octadecenoyl-[acp] <=> Octadecanoyl-[acyl-carrier protein] + NAD(+) in the intracellular. R07765 (EC 1.3.1.93), encoded by Pmob_1035. KEGG R07765.

Genes: Pmob_1036, Pmob_1038, Pmob_0517, Pmob_1033, Pmob_1035